The Consensus Genome-Scale Metabolic Model of Yeast (SystemsBioinformatics/pub-data): Reactions with no subsystem (part 3 of 11)
Organism: Saccharomyces cerevisiae S288C
1897 reactions and 414 genes.

reaction | equation | compartment | EC | gene rule | PMID
r_0755: MIPC synthase | GDP-alpha-D-mannose + inositol-P-ceramide D (C24) -> GDP + H+ + mannosylinositol phosphorylceramide D (C24) | Golgi | 2.-.-.-, 2.4.-.- | (CSG2 [YBR036C] and CSH1 [YBR161W]) or (CSG2 [YBR036C] and SUR1 [YPL057C]) | -
r_3412: inositolphosphotransferase (PI (1-16:0, 2-16:1) MIPC-D (C24)) | mannosylinositol phosphorylceramide D (C24) [Golgi] + 1-phosphatidyl-1D-myo-inositol (1-16:0, 2-16:1) [Golgi membrane] -> inositol phosphomannosylinositol phosphoceramide D (C24) [Golgi] + diglyceride (1-16:0, 2-16:1) [Golgi membrane] | several | 2.-.-.- | IPT1 [YDR072C] | -
r_1487: inositol phosphomannosylinositol phosphoceramide D (C24) [Golgi] SLIME rxn | inositol phosphomannosylinositol phosphoceramide D (C24) [Golgi] -> 1.34653 inositol phosphomannosylinositol phosphoceramide backbone [Golgi] + 0.284483 C18:0 chain [cytoplasm] + 0.368644 C24:0 chain [cytoplasm] | several | - | - | -
r_1924: M(IP)2C transport | inositol phosphomannosylinositol phosphoceramide D (C24) [Golgi] <-> inositol phosphomannosylinositol phosphoceramide D (C24) [endoplasmic reticulum] | several | - | - | -
r_3413: inositolphosphotransferase (PI (1-16:1, 2-16:1) MIPC-D (C24)) | mannosylinositol phosphorylceramide D (C24) [Golgi] + 1-phosphatidyl-1D-myo-inositol (1-16:1, 2-16:1) [Golgi membrane] -> inositol phosphomannosylinositol phosphoceramide D (C24) [Golgi] + diglyceride (1-16:1, 2-16:1) [Golgi membrane] | several | 2.-.-.- | IPT1 [YDR072C] | -
r_3414: inositolphosphotransferase (PI (1-18:0, 2-16:1) MIPC-D (C24)) | mannosylinositol phosphorylceramide D (C24) [Golgi] + 1-phosphatidyl-1D-myo-inositol (1-18:0, 2-16:1) [Golgi membrane] -> inositol phosphomannosylinositol phosphoceramide D (C24) [Golgi] + diglyceride (1-18:0, 2-16:1) [Golgi membrane] | several | 2.-.-.- | IPT1 [YDR072C] | -
r_3415: inositolphosphotransferase (PI (1-18:1, 2-16:1) MIPC-D (C24)) | mannosylinositol phosphorylceramide D (C24) [Golgi] + 1-phosphatidyl-1D-myo-inositol (1-18:1, 2-16:1) [Golgi membrane] -> inositol phosphomannosylinositol phosphoceramide D (C24) [Golgi] + diglyceride (1-18:1, 2-16:1) [Golgi membrane] | several | 2.-.-.- | IPT1 [YDR072C] | -
r_3416: inositolphosphotransferase (PI (1-16:0, 2-18:1) MIPC-D (C24)) | mannosylinositol phosphorylceramide D (C24) [Golgi] + 1-phosphatidyl-1D-myo-inositol (1-16:0, 2-18:1) [Golgi membrane] -> inositol phosphomannosylinositol phosphoceramide D (C24) [Golgi] + diglyceride (1-16:0, 2-18:1) [Golgi membrane] | several | 2.-.-.- | IPT1 [YDR072C] | -
r_3417: inositolphosphotransferase (PI (1-16:1, 2-18:1) MIPC-D (C24)) | mannosylinositol phosphorylceramide D (C24) [Golgi] + 1-phosphatidyl-1D-myo-inositol (1-16:1, 2-18:1) [Golgi membrane] -> inositol phosphomannosylinositol phosphoceramide D (C24) [Golgi] + diglyceride (1-16:1, 2-18:1) [Golgi membrane] | several | 2.-.-.- | IPT1 [YDR072C] | -
r_3418: inositolphosphotransferase (PI (1-18:0, 2-18:1) MIPC-D (C24)) | mannosylinositol phosphorylceramide D (C24) [Golgi] + 1-phosphatidyl-1D-myo-inositol (1-18:0, 2-18:1) [Golgi membrane] -> inositol phosphomannosylinositol phosphoceramide D (C24) [Golgi] + diglyceride (1-18:0, 2-18:1) [Golgi membrane] | several | 2.-.-.- | IPT1 [YDR072C] | -
r_3419: inositolphosphotransferase (PI (1-18:1, 2-18:1) MIPC-D (C24)) | mannosylinositol phosphorylceramide D (C24) [Golgi] + 1-phosphatidyl-1D-myo-inositol (1-18:1, 2-18:1) [Golgi membrane] -> inositol phosphomannosylinositol phosphoceramide D (C24) [Golgi] + diglyceride (1-18:1, 2-18:1) [Golgi membrane] | several | 2.-.-.- | IPT1 [YDR072C] | -
r_1517: mannosylinositol phosphorylceramide D (C24) [Golgi] SLIME rxn | mannosylinositol phosphorylceramide D (C24) [Golgi] -> 1.1044 mannosylinositol phosphorylceramide backbone [Golgi] + 0.284483 C18:0 chain [cytoplasm] + 0.368644 C24:0 chain [cytoplasm] | several | - | - | -
r_1941: MIPC transport | mannosylinositol phosphorylceramide D (C24) [Golgi] <-> mannosylinositol phosphorylceramide D (C24) [endoplasmic reticulum] | several | - | - | -
r_0756: MIPC synthase | GDP-alpha-D-mannose + inositol-P-ceramide D (C26) -> GDP + H+ + mannosylinositol phosphorylceramide D (C26) | Golgi | 2.-.-.-, 2.4.-.- | (CSG2 [YBR036C] and CSH1 [YBR161W]) or (CSG2 [YBR036C] and SUR1 [YPL057C]) | -
r_3420: inositolphosphotransferase (PI (1-16:0, 2-16:1) MIPC-D (C26)) | mannosylinositol phosphorylceramide D (C26) [Golgi] + 1-phosphatidyl-1D-myo-inositol (1-16:0, 2-16:1) [Golgi membrane] -> inositol phosphomannosylinositol phosphoceramide D (C26) [Golgi] + diglyceride (1-16:0, 2-16:1) [Golgi membrane] | several | 2.-.-.- | IPT1 [YDR072C] | -
r_1488: inositol phosphomannosylinositol phosphoceramide D (C26) [Golgi] SLIME rxn | inositol phosphomannosylinositol phosphoceramide D (C26) [Golgi] -> 1.37458 inositol phosphomannosylinositol phosphoceramide backbone [Golgi] + 0.284483 C18:0 chain [cytoplasm] + 0.396698 C26:0 chain [cytoplasm] | several | - | - | -
r_1929: M(IP)2C transport | inositol phosphomannosylinositol phosphoceramide D (C26) [Golgi] <-> inositol phosphomannosylinositol phosphoceramide D (C26) [endoplasmic reticulum] | several | - | - | -
r_3421: inositolphosphotransferase (PI (1-16:1, 2-16:1) MIPC-D (C26)) | mannosylinositol phosphorylceramide D (C26) [Golgi] + 1-phosphatidyl-1D-myo-inositol (1-16:1, 2-16:1) [Golgi membrane] -> inositol phosphomannosylinositol phosphoceramide D (C26) [Golgi] + diglyceride (1-16:1, 2-16:1) [Golgi membrane] | several | 2.-.-.- | IPT1 [YDR072C] | -
r_3422: inositolphosphotransferase (PI (1-18:0, 2-16:1) MIPC-D (C26)) | mannosylinositol phosphorylceramide D (C26) [Golgi] + 1-phosphatidyl-1D-myo-inositol (1-18:0, 2-16:1) [Golgi membrane] -> inositol phosphomannosylinositol phosphoceramide D (C26) [Golgi] + diglyceride (1-18:0, 2-16:1) [Golgi membrane] | several | 2.-.-.- | IPT1 [YDR072C] | -
r_3423: inositolphosphotransferase (PI (1-18:1, 2-16:1) MIPC-D (C26)) | mannosylinositol phosphorylceramide D (C26) [Golgi] + 1-phosphatidyl-1D-myo-inositol (1-18:1, 2-16:1) [Golgi membrane] -> inositol phosphomannosylinositol phosphoceramide D (C26) [Golgi] + diglyceride (1-18:1, 2-16:1) [Golgi membrane] | several | 2.-.-.- | IPT1 [YDR072C] | -
r_3424: inositolphosphotransferase (PI (1-16:0, 2-18:1) MIPC-D (C26)) | mannosylinositol phosphorylceramide D (C26) [Golgi] + 1-phosphatidyl-1D-myo-inositol (1-16:0, 2-18:1) [Golgi membrane] -> inositol phosphomannosylinositol phosphoceramide D (C26) [Golgi] + diglyceride (1-16:0, 2-18:1) [Golgi membrane] | several | 2.-.-.- | IPT1 [YDR072C] | -
r_3425: inositolphosphotransferase (PI (1-16:1, 2-18:1) MIPC-D (C26)) | mannosylinositol phosphorylceramide D (C26) [Golgi] + 1-phosphatidyl-1D-myo-inositol (1-16:1, 2-18:1) [Golgi membrane] -> inositol phosphomannosylinositol phosphoceramide D (C26) [Golgi] + diglyceride (1-16:1, 2-18:1) [Golgi membrane] | several | 2.-.-.- | IPT1 [YDR072C] | -
r_3426: inositolphosphotransferase (PI (1-18:0, 2-18:1) MIPC-D (C26)) | mannosylinositol phosphorylceramide D (C26) [Golgi] + 1-phosphatidyl-1D-myo-inositol (1-18:0, 2-18:1) [Golgi membrane] -> inositol phosphomannosylinositol phosphoceramide D (C26) [Golgi] + diglyceride (1-18:0, 2-18:1) [Golgi membrane] | several | 2.-.-.- | IPT1 [YDR072C] | -
r_3427: inositolphosphotransferase (PI (1-18:1, 2-18:1) MIPC-D (C26)) | mannosylinositol phosphorylceramide D (C26) [Golgi] + 1-phosphatidyl-1D-myo-inositol (1-18:1, 2-18:1) [Golgi membrane] -> inositol phosphomannosylinositol phosphoceramide D (C26) [Golgi] + diglyceride (1-18:1, 2-18:1) [Golgi membrane] | several | 2.-.-.- | IPT1 [YDR072C] | -
r_1518: mannosylinositol phosphorylceramide D (C26) [Golgi] SLIME rxn | mannosylinositol phosphorylceramide D (C26) [Golgi] -> 1.13246 mannosylinositol phosphorylceramide backbone [Golgi] + 0.284483 C18:0 chain [cytoplasm] + 0.396698 C26:0 chain [cytoplasm] | several | - | - | -
r_1946: MIPC transport | mannosylinositol phosphorylceramide D (C26) [Golgi] <-> mannosylinositol phosphorylceramide D (C26) [endoplasmic reticulum] | several | - | - | -
r_1803: GDP-alpha-D-mannose transport | GDP-alpha-D-mannose [cytoplasm] <-> GDP-alpha-D-mannose [Golgi] | several | - | VRG4 [YGL225W] | -
NTD9: 5'-nucleotidase (GMP) | GMP + H2O -> guanosine + phosphate | cytoplasm | 3.1.3.5 | PHM8 [YER037W] | -
GSNK: guanosine kinase | ATP + guanosine -> ADP + GMP + H+ | cytoplasm | 2.7.1.73 | - | -
r_4049: RNA pseudoreaction | 0.0445348 AMP + 0.0432762 CMP + 0.0445348 GMP + 0.0579921 UMP -> RNA | cytoplasm | - | - | -
GMPt6: GMP transport via proton symport | H+ [extracellular] + GMP [extracellular] <-> GMP [cytoplasm] + H+ [cytoplasm] | several | - | - | -
GSNtm: guanosine transport | guanosine [cytoplasm] -> guanosine [mitochondrion] | several | - | - | -
r_1008: spontaneous cis-aconitate(3-) to trans-aconitate | cis-aconitate <-> trans-aconitate | mitochondrion | - | - | -
ACONIs: spontaneous cis-aconitate(3-) to trans-aconitate | cis-aconitate <-> trans-aconitate | cytoplasm | 5.3.3.7 | - | -
ACONMT: trans-aconitate 3-methyltransferase | S-adenosyl-L-methionine + trans-aconitate -> (2E)-3-(methoxycarbonyl)pent-2-enedioic acid + S-adenosyl-L-homocysteine | cytoplasm | 2.1.1.145 | TMT1 [YER175C] | -
THIORDXni: thioredoxin | H+ + hydrogen peroxide + TRX1 -> 2 H2O + TRX1 disulphide | nucleus | 1.11.1.15 | (TRX2 [YGR209C] and DOT5 [YIL010W]) or (DOT5 [YIL010W] and TRX1 [YLR043C]) | -
r_2113: spontaneous kynurenic acid to quinaldic acid | 2 H+ + NADPH + kynurenic acid -> H2O + NADP(+) + quinaldic acid | cytoplasm | - | - | -
r_2114: spontaneous 2-amino-3-carboxymuconate-6-semialdehyde to quinolinate | 2-amino-3-carboxymuconate-6-semialdehyde -> H+ + H2O + quinolinate | cytoplasm | - | - | -
QULNtm: quinolinate transport | quinolinate [cytoplasm] <-> quinolinate [mitochondrion] | several | - | - | -
r_2148: 3-hydroxyacyl-thioester dehydratase (trans-but-2-enoyl-ACP) | 3-hydroxybutanoyl-ACP <-> H2O + trans-but-2-enoyl-ACP | mitochondrion | 4.2.1.- | HTD2 [YHR067W] | -
3HAD61_m: 3-hydroxyacyl-thioester dehydratase (trans-hex-2-enoyl-ACP) | 3-hydroxyhexanoyl-ACP <-> H2O + trans-hex-2-enoyl-ACP | mitochondrion | 4.2.1.- | HTD2 [YHR067W] | -
r_2150: 3-hydroxyacyl-thioester dehydratase (trans-oct-2-enoyl-ACP) | 3-hydroxyoctanoyl-ACP <-> H2O + trans-oct-2-enoyl-ACP | mitochondrion | 4.2.1.- | HTD2 [YHR067W] | -
r_2213: fatty-acid--CoA ligase (behenate), ER membrane | CoA + ATP + behenate <-> docosanoyl-CoA + AMP + diphosphate | endoplasmic reticulum membrane | - | FAT1 [YBR041W] | -
r_3522: docosanoyl-CoA transport, cytoplasm-ER membrane | docosanoyl-CoA [cytoplasm] <-> docosanoyl-CoA [endoplasmic reticulum membrane] | several | - | - | -
r_2216: fatty-acid--CoA ligase (behenate), lipid particle | CoA + ATP + behenate <-> diphosphate + AMP + docosanoyl-CoA | lipid particle | - | FAT1 [YBR041W] | -
r_3598: docosanoyl-CoA transport, lipid particle-cytoplasm | docosanoyl-CoA [lipid particle] <-> docosanoyl-CoA [cytoplasm] | several | - | - | -
r_3613: docosanoyl-CoA transport, cell envelope-cytoplasm | docosanoyl-CoA [cell envelope] <-> docosanoyl-CoA [cytoplasm] | several | - | - | -
ECOAH4p: 2-enoyl-CoA hydratase (3-hydroxydecanoyl-CoA) | H2O + trans-dec-2-enoyl-CoA -> (R)-3-hydroxydecanoyl-CoA | peroxisome | 1.1.1.n12, 4.2.1.119 | FOX2 [YKR009C] | -
HACD4p: 3-hydroxyacyl-CoA dehydrogenase (3-oxodecanoyl-CoA) | (R)-3-hydroxydecanoyl-CoA + NAD -> 3-oxodecanoyl-CoA + H+ + NADH | peroxisome | 1.1.1.n12, 4.2.1.119 | FOX2 [YKR009C] | -
ECOAH5p: 2-enoyl-CoA hydratase (3-hydroxydodecanoyl-CoA) | H2O + trans-dodec-2-enoyl-CoA -> (R)-3-hydroxylauroyl-CoA | peroxisome | 1.1.1.n12, 4.2.1.119 | FOX2 [YKR009C] | -
HACD5p: 3-hydroxyacyl-CoA dehydrogenase (3-oxododecanoyl-CoA) | (R)-3-hydroxylauroyl-CoA + NAD -> 3-oxolauroyl-CoA + H+ + NADH | peroxisome | 1.1.1.n12, 4.2.1.119 | FOX2 [YKR009C] | -
ECOAH6p: 2-enoyl-CoA hydratase (3-hydroxytetradecanoyl-CoA) | H2O + trans-tetradec-2-enoyl-CoA -> (S)-3-hydroxytetradecanoyl-CoA | peroxisome | 1.1.1.n12, 4.2.1.119 | FOX2 [YKR009C] | -
HACD6p: 3-hydroxyacyl-CoA dehydrogenase (3-oxotetradecanoyl-CoA) | (S)-3-hydroxytetradecanoyl-CoA + NAD -> 3-oxotetradecanoyl-CoA + H+ + NADH | peroxisome | 1.1.1.n12, 4.2.1.119 | FOX2 [YKR009C] | -
ECOAH7p: 2-enoyl-CoA hydratase (3-hydroxyhexadecanoyl-CoA) | H2O + hexadec-2-enoyl-CoA -> (S)-3-hydroxypalmitoyl-CoA | peroxisome | 1.1.1.n12, 4.2.1.119 | FOX2 [YKR009C] | -
HACD7p: 3-hydroxyacyl-CoA dehydrogenase (3-oxohexadecanoyl-CoA) | (S)-3-hydroxypalmitoyl-CoA + NAD -> 3-oxopalmitoyl-CoA + H+ + NADH | peroxisome | 1.1.1.n12, 4.2.1.119 | FOX2 [YKR009C] | -
HMR_3075: 2-enoyl-CoA hydratase (3-hydroxyoctadecanoyl-CoA) | H2O + trans-octadec-2-enoyl-CoA -> 3-hydroxyoctadecanoyl-CoA | peroxisome | 1.1.1.n12, 4.2.1.119 | FOX2 [YKR009C] | -
HMR_3076: 3-hydroxyacyl-CoA dehydrogenase (3-oxooctadecanoyl-CoA) | 3-hydroxyoctadecanoyl-CoA + NAD -> 3-oxooctadecanoyl-CoA + H+ + NADH | peroxisome | 1.1.1.n12, 4.2.1.119 | FOX2 [YKR009C] | -
r_2253: 2-enoyl-CoA hydratase (3-hydroxyhexacosanoyl-CoA) | H2O + trans-hexacos-2-enoyl-CoA -> (S)-3-hydroxyhexacosanoyl-CoA | peroxisome | 1.1.1.n12, 4.2.1.119 | FOX2 [YKR009C] | -
r_2270: 3-hydroxyacyl-CoA dehydrogenase (3-oxohexacosanoyl-CoA) | (S)-3-hydroxyhexacosanoyl-CoA + NAD -> 3-oxohexacosanoyl-CoA + H+ + NADH | peroxisome | 1.1.1.n12, 4.2.1.119 | FOX2 [YKR009C] | -
r_2254: 2-enoyl-CoA hydratase (3-hydroxybutanoyl-CoA) | H2O + but-2-enoyl-CoA -> 4 H+ + (R)-3-hydroxybutanoyl-CoA | peroxisome | 1.1.1.n12, 4.2.1.119 | FOX2 [YKR009C] | -
r_2271: 3-hydroxyacyl-CoA dehydrogenase (3-oxobutanoyl-CoA) | NAD + (R)-3-hydroxybutanoyl-CoA -> H+ + NADH + acetoacetyl-CoA | peroxisome | 1.1.1.n12, 4.2.1.119 | FOX2 [YKR009C] | -
r_2255: 2-enoyl-CoA hydratase (3-hydroxyhexanoyl-CoA) | H2O + trans-hex-2-enoyl-CoA -> (R)-3-hydroxyhexanoyl-CoA | peroxisome | 1.1.1.n12, 4.2.1.119 | FOX2 [YKR009C] | -
r_2272: 3-hydroxyacyl-CoA dehydrogenase (3-oxohexanoyl-CoA) | NAD + (R)-3-hydroxyhexanoyl-CoA -> H+ + NADH + 3-oxohexanoyl-CoA | peroxisome | 1.1.1.n12, 4.2.1.119 | FOX2 [YKR009C] | -
r_2256: 2-enoyl-CoA hydratase (3-hydroxyoctanoyl-CoA) | 4 H+ + H2O + trans-oct-2-enoyl-CoA -> (R)-3-hydroxyoctanoyl-CoA | peroxisome | 1.1.1.n12, 4.2.1.119 | FOX2 [YKR009C] | -
r_2273: 3-hydroxyacyl-CoA dehydrogenase (3-oxooctanoyl-CoA) | NAD + (R)-3-hydroxyoctanoyl-CoA -> H+ + NADH + 3-oxooctanoyl-CoA | peroxisome | 1.1.1.n12, 4.2.1.119 | FOX2 [YKR009C] | -
r_2257: 2-enoyl-CoA hydratase (3-hydroxyicosanoyl-CoA) | H2O + trans-icos-2-enoyl-CoA -> (R)-3-hydroxyicosanoyl-CoA | peroxisome | 1.1.1.n12, 4.2.1.119 | FOX2 [YKR009C] | -
r_2274: 3-hydroxyacyl-CoA dehydrogenase (3-oxoicosanoyl-CoA) | NAD + (R)-3-hydroxyicosanoyl-CoA -> H+ + NADH + 3-oxoicosanoyl-CoA | peroxisome | 1.1.1.n12, 4.2.1.119 | FOX2 [YKR009C] | -
r_2258: 2-enoyl-CoA hydratase (3-hydroxydocosanoyl-CoA) | H2O + trans-docos-2-enoyl-CoA -> (R)-3-hydroxydocosanoyl-CoA | peroxisome | 1.1.1.n12, 4.2.1.119 | FOX2 [YKR009C] | -
r_2275: 3-hydroxyacyl-CoA dehydrogenase (3-oxodocosanoyl-CoA) | NAD + (R)-3-hydroxydocosanoyl-CoA -> H+ + NADH + 3-oxodocosanoyl-CoA | peroxisome | 1.1.1.n12, 4.2.1.119 | FOX2 [YKR009C] | -
r_2259: 2-enoyl-CoA hydratase (3-hydroxytetracosanoyl-CoA) | H2O + trans-tetracos-2-enoyl-CoA -> (R)-3-hydroxytetracosanoyl-CoA | peroxisome | 1.1.1.n12, 4.2.1.119 | FOX2 [YKR009C] | -
r_2276: 3-hydroxyacyl-CoA dehydrogenase (3-oxotetracosanoyl-CoA) | NAD + (R)-3-hydroxytetracosanoyl-CoA -> H+ + NADH + 3-oxotetracosanoyl-CoA | peroxisome | 1.1.1.n12, 4.2.1.119 | FOX2 [YKR009C] | -
r_2260: 2-enoyl-CoA hydratase (3-hydroxy-cis-hexadec-9-enoyl-CoA) | H2O + trans-2,cis-9-hexadecadienoyl-CoA -> (R)-3-hydroxy-cis-hexadec-9-enoyl-CoA | peroxisome | 1.1.1.n12, 4.2.1.119 | FOX2 [YKR009C] | -
r_2277: 3-hydroxyacyl-CoA dehydrogenase (3-oxo-cis-hexadec-9-enoyl-CoA) | NAD + (R)-3-hydroxy-cis-hexadec-9-enoyl-CoA -> H+ + NADH + 3-oxo-cis-hexadec-9-enoyl-CoA | peroxisome | 1.1.1.n12, 4.2.1.119 | FOX2 [YKR009C] | -
r_2261: 2-enoyl-CoA hydratase (3-hydroxy-cis-tetradec-7-enoyl-CoA) | H2O + trans-2,cis-7-tetradecadienoyl-CoA -> (R)-3-hydroxy-cis-tetradec-7-enoyl-CoA | peroxisome | 1.1.1.n12, 4.2.1.119 | FOX2 [YKR009C] | -
r_2278: 3-hydroxyacyl-CoA dehydrogenase (3-oxo-cis-tetradec-7-enoyl-CoA) | NAD + (R)-3-hydroxy-cis-tetradec-7-enoyl-CoA -> H+ + NADH + 3-oxo-cis-tetradec-7-enoyl-CoA | peroxisome | 1.1.1.n12, 4.2.1.119 | FOX2 [YKR009C] | -
r_2262: 2-enoyl-CoA hydratase (3-hydroxy-cis-dodec-5-enoyl-CoA) | H2O + trans-2,cis-5-dodecadienoyl-CoA -> (R)-3-hydroxy-cis-dodec-5-enoyl-CoA | peroxisome | 1.1.1.n12, 4.2.1.119 | FOX2 [YKR009C] | -
r_2279: 3-hydroxyacyl-CoA dehydrogenase (3-oxo-cis-dodec-5-enoyl-CoA) | NAD + (R)-3-hydroxy-cis-dodec-5-enoyl-CoA -> H+ + NADH + 3-oxo-cis-dodec-5-enoyl-CoA | peroxisome | 1.1.1.n12, 4.2.1.119 | FOX2 [YKR009C] | -
r_2263: 2-enoyl-CoA hydratase (3-hydroxy-cis-octadec-9-enoyl-CoA) | 4 H+ + H2O + trans-2,cis-9-octadecadienoyl-CoA -> (R)-3-hydroxy-cis-octadec-9-enoyl-CoA | peroxisome | 1.1.1.n12, 4.2.1.119 | FOX2 [YKR009C] | -
r_2280: 3-hydroxyacyl-CoA dehydrogenase (3-oxo-cis-octadec-9-enoyl-CoA) | NAD + (R)-3-hydroxy-cis-octadec-9-enoyl-CoA -> H+ + NADH + 3-oxo-cis-octadec-9-enoyl-CoA | peroxisome | 1.1.1.n12, 4.2.1.119 | FOX2 [YKR009C] | -
r_2264: 2-enoyl-CoA hydratase (3-hydroxy-cis-hexadec-7-enoyl-CoA) | H2O + trans-2,cis-7-hexadecadienoyl-CoA -> (R)-3-hydroxy-cis-hexadec-7-enoyl-CoA | peroxisome | 1.1.1.n12, 4.2.1.119 | FOX2 [YKR009C] | -
r_2281: 3-hydroxyacyl-CoA dehydrogenase (3-oxo-cis-hexadec-7-enoyl-CoA) | NAD + (R)-3-hydroxy-cis-hexadec-7-enoyl-CoA -> H+ + NADH + 3-oxo-cis-hexadec-7-enoyl-CoA | peroxisome | 1.1.1.n12, 4.2.1.119 | FOX2 [YKR009C] | -
r_2265: 2-enoyl-CoA hydratase (3-hydroxy-cis-tetradec-5-enoyl-CoA) | H2O + trans-2,cis-5-tetradecadienoyl-CoA -> (R)-3-hydroxy-cis-tetradec-5-enoyl-CoA | peroxisome | 1.1.1.n12, 4.2.1.119 | FOX2 [YKR009C] | -
r_2282: 3-hydroxyacyl-CoA dehydrogenase (3-oxo-cis-tetradec-5-enoyl-CoA) | NAD + (R)-3-hydroxy-cis-tetradec-5-enoyl-CoA -> H+ + NADH + 3-oxo-cis-tetradec-5-enoyl-CoA | peroxisome | 1.1.1.n12, 4.2.1.119 | FOX2 [YKR009C] | -
r_2301: delta(3,5)-delta(2,4)-dienoyl-CoA isomerase (trans-3,cis-5-dodecadienoyl-CoA) | trans-3,cis-5-dodecadienoyl-CoA -> trans-2,trans-4-dodecadienoyl-CoA | peroxisome | 5.3.3.- | DCI1 [YOR180C] | -
r_2302: delta(3,5)-delta(2,4)-dienoyl-CoA isomerase (trans-3,cis-5-tetradecadienoyl-CoA) | trans-3,cis-5-tetradecadienoyl-CoA -> trans-2,trans-4-tetradecadienoyl-CoA | peroxisome | 5.3.3.- | DCI1 [YOR180C] | -
r_3216: PI 3,5-P2 phosphatase (1-16:0, 2-16:1), vacuolar membrane | H2O + 1-phosphatidyl-1D-myo-inositol 3,5-bisphosphate (1-16:0, 2-16:1) -> phosphate + 2 H+ + 1-phosphatidyl-1D-myo-inositol 3-phosphate (1-16:0, 2-16:1) | vacuolar membrane | 3.1.3.- | VAC14 [YLR386W] and FIG4 [YNL325C] | -
r_3861: 1-phosphatidyl-1D-myo-inositol 3-phosphate (1-16:0, 2-16:1) transport, vacuolar membrane-ER membrane | 1-phosphatidyl-1D-myo-inositol 3-phosphate (1-16:0, 2-16:1) [vacuolar membrane] <-> 1-phosphatidyl-1D-myo-inositol 3-phosphate (1-16:0, 2-16:1) [endoplasmic reticulum membrane] | several | - | - | -
r_3941: 1-phosphatidyl-1D-myo-inositol 3-phosphate (1-16:0, 2-16:1) transport, vacuolar membrane-Golgi membrane | 1-phosphatidyl-1D-myo-inositol 3-phosphate (1-16:0, 2-16:1) [vacuolar membrane] <-> 1-phosphatidyl-1D-myo-inositol 3-phosphate (1-16:0, 2-16:1) [Golgi membrane] | several | - | - | -
r_3217: PI 3,5-P2 phosphatase (1-16:1, 2-16:1), vacuolar membrane | H2O + 1-phosphatidyl-1D-myo-inositol 3,5-bisphosphate (1-16:1, 2-16:1) -> phosphate + 2 H+ + 1-phosphatidyl-1D-myo-inositol 3-phosphate (1-16:1, 2-16:1) | vacuolar membrane | 3.1.3.- | VAC14 [YLR386W] and FIG4 [YNL325C] | -
r_3862: 1-phosphatidyl-1D-myo-inositol 3-phosphate (1-16:1, 2-16:1) transport, vacuolar membrane-ER membrane | 1-phosphatidyl-1D-myo-inositol 3-phosphate (1-16:1, 2-16:1) [vacuolar membrane] <-> 1-phosphatidyl-1D-myo-inositol 3-phosphate (1-16:1, 2-16:1) [endoplasmic reticulum membrane] | several | - | - | -
r_3942: 1-phosphatidyl-1D-myo-inositol 3-phosphate (1-16:1, 2-16:1) transport, vacuolar membrane-Golgi membrane | 1-phosphatidyl-1D-myo-inositol 3-phosphate (1-16:1, 2-16:1) [vacuolar membrane] <-> 1-phosphatidyl-1D-myo-inositol 3-phosphate (1-16:1, 2-16:1) [Golgi membrane] | several | - | - | -
r_3218: PI 3,5-P2 phosphatase (1-18:0, 2-16:1), vacuolar membrane | H2O + 1-phosphatidyl-1D-myo-inositol 3,5-bisphosphate (1-18:0, 2-16:1) -> phosphate + 2 H+ + 1-phosphatidyl-1D-myo-inositol 3-phosphate (1-18:0, 2-16:1) | vacuolar membrane | 3.1.3.- | VAC14 [YLR386W] and FIG4 [YNL325C] | -
r_3863: 1-phosphatidyl-1D-myo-inositol 3-phosphate (1-18:0, 2-16:1) transport, vacuolar membrane-ER membrane | 1-phosphatidyl-1D-myo-inositol 3-phosphate (1-18:0, 2-16:1) [vacuolar membrane] <-> 1-phosphatidyl-1D-myo-inositol 3-phosphate (1-18:0, 2-16:1) [endoplasmic reticulum membrane] | several | - | - | -
r_3943: 1-phosphatidyl-1D-myo-inositol 3-phosphate (1-18:0, 2-16:1) transport, vacuolar membrane-Golgi membrane | 1-phosphatidyl-1D-myo-inositol 3-phosphate (1-18:0, 2-16:1) [vacuolar membrane] <-> 1-phosphatidyl-1D-myo-inositol 3-phosphate (1-18:0, 2-16:1) [Golgi membrane] | several | - | - | -
r_3219: PI 3,5-P2 phosphatase (1-18:1, 2-16:1), vacuolar membrane | H2O + 1-phosphatidyl-1D-myo-inositol 3,5-bisphosphate (1-18:1, 2-16:1) -> phosphate + 2 H+ + 1-phosphatidyl-1D-myo-inositol 3-phosphate (1-18:1, 2-16:1) | vacuolar membrane | 3.1.3.- | VAC14 [YLR386W] and FIG4 [YNL325C] | -
r_3864: 1-phosphatidyl-1D-myo-inositol 3-phosphate (1-18:1, 2-16:1) transport, vacuolar membrane-ER membrane | 1-phosphatidyl-1D-myo-inositol 3-phosphate (1-18:1, 2-16:1) [vacuolar membrane] <-> 1-phosphatidyl-1D-myo-inositol 3-phosphate (1-18:1, 2-16:1) [endoplasmic reticulum membrane] | several | - | - | -
r_3944: 1-phosphatidyl-1D-myo-inositol 3-phosphate (1-18:1, 2-16:1) transport, vacuolar membrane-Golgi membrane | 1-phosphatidyl-1D-myo-inositol 3-phosphate (1-18:1, 2-16:1) [vacuolar membrane] <-> 1-phosphatidyl-1D-myo-inositol 3-phosphate (1-18:1, 2-16:1) [Golgi membrane] | several | - | - | -
r_3220: PI 3,5-P2 phosphatase (1-16:0, 2-18:1), vacuolar membrane | H2O + 1-phosphatidyl-1D-myo-inositol 3,5-bisphosphate (1-16:0, 2-18:1) -> phosphate + 2 H+ + 1-phosphatidyl-1D-myo-inositol 3-phosphate (1-16:0, 2-18:1) | vacuolar membrane | 3.1.3.- | VAC14 [YLR386W] and FIG4 [YNL325C] | -
r_3865: 1-phosphatidyl-1D-myo-inositol 3-phosphate (1-16:0, 2-18:1) transport, vacuolar membrane-ER membrane | 1-phosphatidyl-1D-myo-inositol 3-phosphate (1-16:0, 2-18:1) [vacuolar membrane] <-> 1-phosphatidyl-1D-myo-inositol 3-phosphate (1-16:0, 2-18:1) [endoplasmic reticulum membrane] | several | - | - | -
r_3945: 1-phosphatidyl-1D-myo-inositol 3-phosphate (1-16:0, 2-18:1) transport, vacuolar membrane-Golgi membrane | 1-phosphatidyl-1D-myo-inositol 3-phosphate (1-16:0, 2-18:1) [vacuolar membrane] <-> 1-phosphatidyl-1D-myo-inositol 3-phosphate (1-16:0, 2-18:1) [Golgi membrane] | several | - | - | -
r_3221: PI 3,5-P2 phosphatase (1-16:1, 2-18:1), vacuolar membrane | H2O + 1-phosphatidyl-1D-myo-inositol 3,5-bisphosphate (1-16:1, 2-18:1) -> phosphate + 2 H+ + 1-phosphatidyl-1D-myo-inositol 3-phosphate (1-16:1, 2-18:1) | vacuolar membrane | 3.1.3.- | VAC14 [YLR386W] and FIG4 [YNL325C] | -
r_3866: 1-phosphatidyl-1D-myo-inositol 3-phosphate (1-16:1, 2-18:1) transport, vacuolar membrane-ER membrane | 1-phosphatidyl-1D-myo-inositol 3-phosphate (1-16:1, 2-18:1) [vacuolar membrane] <-> 1-phosphatidyl-1D-myo-inositol 3-phosphate (1-16:1, 2-18:1) [endoplasmic reticulum membrane] | several | - | - | -
r_3946: 1-phosphatidyl-1D-myo-inositol 3-phosphate (1-16:1, 2-18:1) transport, vacuolar membrane-Golgi membrane | 1-phosphatidyl-1D-myo-inositol 3-phosphate (1-16:1, 2-18:1) [vacuolar membrane] <-> 1-phosphatidyl-1D-myo-inositol 3-phosphate (1-16:1, 2-18:1) [Golgi membrane] | several | - | - | -
r_3222: PI 3,5-P2 phosphatase (1-18:0, 2-18:1), vacuolar membrane | H2O + 1-phosphatidyl-1D-myo-inositol 3,5-bisphosphate (1-18:0, 2-18:1) -> phosphate + 2 H+ + 1-phosphatidyl-1D-myo-inositol 3-phosphate (1-18:0, 2-18:1) | vacuolar membrane | 3.1.3.- | VAC14 [YLR386W] and FIG4 [YNL325C] | -
r_3867: 1-phosphatidyl-1D-myo-inositol 3-phosphate (1-18:0, 2-18:1) transport, vacuolar membrane-ER membrane | 1-phosphatidyl-1D-myo-inositol 3-phosphate (1-18:0, 2-18:1) [vacuolar membrane] <-> 1-phosphatidyl-1D-myo-inositol 3-phosphate (1-18:0, 2-18:1) [endoplasmic reticulum membrane] | several | - | - | -
r_3947: 1-phosphatidyl-1D-myo-inositol 3-phosphate (1-18:0, 2-18:1) transport, vacuolar membrane-Golgi membrane | 1-phosphatidyl-1D-myo-inositol 3-phosphate (1-18:0, 2-18:1) [vacuolar membrane] <-> 1-phosphatidyl-1D-myo-inositol 3-phosphate (1-18:0, 2-18:1) [Golgi membrane] | several | - | - | -
r_3223: PI 3,5-P2 phosphatase (1-18:1, 2-18:1), vacuolar membrane | H2O + 1-phosphatidyl-1D-myo-inositol 3,5-bisphosphate (1-18:1, 2-18:1) -> phosphate + 2 H+ + 1-phosphatidyl-1D-myo-inositol 3-phosphate (1-18:1, 2-18:1) | vacuolar membrane | 3.1.3.- | VAC14 [YLR386W] and FIG4 [YNL325C] | -
r_3868: 1-phosphatidyl-1D-myo-inositol 3-phosphate (1-18:1, 2-18:1) transport, vacuolar membrane-ER membrane | 1-phosphatidyl-1D-myo-inositol 3-phosphate (1-18:1, 2-18:1) [vacuolar membrane] <-> 1-phosphatidyl-1D-myo-inositol 3-phosphate (1-18:1, 2-18:1) [endoplasmic reticulum membrane] | several | - | - | -
r_3948: 1-phosphatidyl-1D-myo-inositol 3-phosphate (1-18:1, 2-18:1) transport, vacuolar membrane-Golgi membrane | 1-phosphatidyl-1D-myo-inositol 3-phosphate (1-18:1, 2-18:1) [vacuolar membrane] <-> 1-phosphatidyl-1D-myo-inositol 3-phosphate (1-18:1, 2-18:1) [Golgi membrane] | several | - | - | -
r_3240: lysoPA phosphatase (16:0), cytoplasm | H2O + 1-acyl-sn-glycerol 3-phosphate (16:0) -> 2 H+ + phosphate + 1-monoglyceride (16:0) | cytoplasm | - | PHM8 [YER037W] | -
r_3241: lysoPA phosphatase (16:1), cytoplasm | H2O + 1-acyl-sn-glycerol 3-phosphate (16:1) -> 2 H+ + phosphate + 1-monoglyceride (16:1) | cytoplasm | - | PHM8 [YER037W] | -
r_3242: lysoPA phosphatase (18:0), cytoplasm | H2O + 1-acyl-sn-glycerol 3-phosphate (18:0) -> 2 H+ + phosphate + 1-monoglyceride (18:0) | cytoplasm | - | PHM8 [YER037W] | -
r_3243: lysoPA phosphatase (18:1), cytoplasm | H2O + 1-acyl-sn-glycerol 3-phosphate (18:1) -> 2 H+ + phosphate + 1-monoglyceride (18:1) | cytoplasm | - | PHM8 [YER037W] | -
r_3248: lysoPA phosphatase (16:0), Golgi membrane | H2O + 1-acyl-sn-glycerol 3-phosphate (16:0) -> phosphate + 2 H+ + 1-monoglyceride (16:0) | Golgi membrane | 3.1.3.-, 3.1.3.4 | LPP1 [YDR503C] | -
r_3249: lysoPA phosphatase (16:1), Golgi membrane | H2O + 1-acyl-sn-glycerol 3-phosphate (16:1) -> phosphate + 2 H+ + 1-monoglyceride (16:1) | Golgi membrane | 3.1.3.-, 3.1.3.4 | LPP1 [YDR503C] | -
r_3250: lysoPA phosphatase (18:0), Golgi membrane | H2O + 1-acyl-sn-glycerol 3-phosphate (18:0) -> phosphate + 2 H+ + 1-monoglyceride (18:0) | Golgi membrane | 3.1.3.-, 3.1.3.4 | LPP1 [YDR503C] | -
r_3251: lysoPA phosphatase (18:1), Golgi membrane | H2O + 1-acyl-sn-glycerol 3-phosphate (18:1) -> phosphate + 2 H+ + 1-monoglyceride (18:1) | Golgi membrane | 3.1.3.-, 3.1.3.4 | LPP1 [YDR503C] | -
r_4042: raffinose invertase | H2O + raffinose -> D-fructose + melibiose | extracellular | - | - | -
r_4420: alpha-glucosidase | H2O + turanose <-> D-fructose + D-glucose | extracellular | 3.2.1.20 | - | -
r_1028: taurcholate via ABC system | ATP [cytoplasm] + H2O [cytoplasm] + taurocholic acid [cytoplasm] -> ADP [cytoplasm] + H+ [cytoplasm] + phosphate [cytoplasm] + taurocholic acid [vacuole] | several | - | YBT1 [YLL048C] | -
MEV_Rt: (R)-mevalonate transport | (R)-mevalonate [extracellular] <-> (R)-mevalonate [cytoplasm] | several | - | - | -
BTDt_RR: (R,R)-butanediol transport | (R,R)-2,3-butanediol [cytoplasm] <-> (R,R)-2,3-butanediol [extracellular] | several | - | - | -
ABUTt2r: 4-aminobutyrate transport | gamma-aminobutyrate [extracellular] + H+ [extracellular] -> gamma-aminobutyrate [cytoplasm] + H+ [cytoplasm] | several | - | UGA4 [YDL210W] or PUT4 [YOR348C] | -
5AOPt2: 5-aminolevulinate transport | 5-aminolevulinate [extracellular] + H+ [extracellular] -> 5-aminolevulinate [cytoplasm] + H+ [cytoplasm] | several | - | UGA4 [YDL210W] | -
5AOPtm: 5-aminolevulinate transport | 5-aminolevulinate [cytoplasm] <-> 5-aminolevulinate [mitochondrion] | several | - | - | -
r_1103: 5-formyltetrahydrofolic acid transport | 5-formyltetrahydrofolic acid [extracellular] <-> 5-formyltetrahydrofolic acid [cytoplasm] | several | - | - | -
FTHFI: 5-formyltetrahydrofolate:10-formyltetrahydrofolate isomerase | 5-formyltetrahydrofolic acid + ATP + H2O -> 10-formyl-THF + ADP + H+ + phosphate | cytoplasm | - | FAU1 [YER183C] | -
TYRNFT: L-tyrosine N-formyltransferase | 10-formyl-THF + L-tyrosine -> H+ + N-formyl-L-tyrosine + THF | cytoplasm | - | DIT1 [YDR403W] | -
ADEt2: adenine transport | adenine [extracellular] + H+ [extracellular] -> adenine [cytoplasm] + H+ [cytoplasm] | several | - | FCY2 [YER056C] or FCY21 [YER060W] or FCY22 [YER060W-A] or TPN1 [YGL186C] | -
ADEtm: adenine transport | adenine [cytoplasm] <-> adenine [mitochondrion] | several | - | - | -
ADNt2: adenosine transport | adenosine [extracellular] + H+ [extracellular] -> adenosine [cytoplasm] + H+ [cytoplasm] | several | - | FUN26 [YAL022C] | -
ATPtm: ADP/ATP transporter | ADP [cytoplasm] + ATP [mitochondrion] <-> ADP [mitochondrion] + ATP [cytoplasm] | several | 2.7.4.6 | PET9 [YBL030C] or AAC3 [YBR085W] or AAC1 [YMR056C] | -
ATPtp_H: ADP/ATP transporter | ADP [peroxisome] + ATP [cytoplasm] + H+ [peroxisome] -> ADP [cytoplasm] + ATP [peroxisome] + H+ [cytoplasm] | several | - | ANT1 [YPR128C] | -
ALLTTti: allantoate uniport | allantoate [extracellular] -> allantoate [cytoplasm] | several | - | DAL5 [YJR152W] | -
ALLTNti: allantoin uniport | allantoin [extracellular] -> allantoin [cytoplasm] | several | - | DAL4 [YIR028W] | -
NH4t: ammonia transport | ammonium [extracellular] <-> ammonium [cytoplasm] | several | - | ATO3 [YDR384C] or MEP1 [YGR121C] or MEP2 [YNL142W] or MEP3 [YPR138C] | -
ATP2tp_H: AMP/ATP transporter | AMP [peroxisome] + ATP [cytoplasm] + H+ [peroxisome] -> AMP [cytoplasm] + ATP [peroxisome] + H+ [cytoplasm] | several | - | ANT1 [YPR128C] | -
BTNt2i: biotin uptake | biotin [extracellular] + H+ [extracellular] -> biotin [cytoplasm] + H+ [cytoplasm] | several | - | VHT1 [YGR065C] | -
COAtim: coenzyme A transport | CoA [cytoplasm] -> CoA [mitochondrion] | several | - | LEU5 [YHR002W] | -
r_1130: CTP transport | CMP [mitochondrion] + CTP [cytoplasm] + H+ [cytoplasm] -> CMP [cytoplasm] + CTP [mitochondrion] + H+ [mitochondrion] | several | - | RIM2 [YBR192W] | -
r_3960: CTP transport, mitochondrion-mitochondrial membrane | CTP [mitochondrion] <-> CTP [mitochondrial membrane] | several | - | RIM2 [YBR192W] | -
r_4251: CTP:phosphatidate cytidyltransferase | CTP + H+ + phosphatidate <-> diphosphate + CDP-diacylglycerol | mitochondrion | 2.7.7.41 | TAM41 [YGR046W] | -
CTPtm: CTP/CMP antiport | CMP [mitochondrion] + CTP [cytoplasm] + 2 H+ [cytoplasm] -> CMP [cytoplasm] + CTP [mitochondrion] + 2 H+ [mitochondrion] | several | - | RIM2 [YBR192W] | -
CYTDt2: cytidine transport | cytidine [extracellular] + H+ [extracellular] -> cytidine [cytoplasm] + H+ [cytoplasm] | several | - | FUN26 [YAL022C] | -
CSNt2: cytosine transport | cytosine [extracellular] + H+ [extracellular] -> cytosine [cytoplasm] + H+ [cytoplasm] | several | - | FCY2 [YER056C] or FCY21 [YER060W] or FCY22 [YER060W-A] or TPN1 [YGL186C] | -
D_LACt2: D-lactate transport | (R)-lactate [extracellular] + H+ [extracellular] <-> (R)-lactate [cytoplasm] + H+ [cytoplasm] | several | - | JEN1 [YKL217W] | -
D_LACtm: D-lactate transport | (R)-lactate [cytoplasm] + H+ [cytoplasm] -> (R)-lactate [mitochondrion] + H+ [mitochondrion] | several | - | - | -
GLYOX3: (R)-lactate hydro-lyase | (R)-lactate + H+ <-> H2O + methylglyoxal | cytoplasm | 4.2.1.130 | HSP31 [YDR533C] or SNO4 [YMR322C] or HSP33 [YOR391C] or HSP32 [YPL280W] | -
EPISTt: episterol transport | episterol [extracellular] <-> episterol [cytoplasm] | several | - | PDR11 [YIL013C] or AUS1 [YOR011W] | -
r_3549: episterol transport, cytoplasm-ER membrane | episterol [cytoplasm] <-> episterol [endoplasmic reticulum membrane] | several | - | - | -
r_3717: episterol transport, ER membrane-lipid particle | episterol [endoplasmic reticulum membrane] <-> episterol [lipid particle] | several | - | - | -
ERGSTt: ergosterol transport | ergosterol [extracellular] <-> ergosterol [cytoplasm] | several | - | PDR11 [YIL013C] or AUS1 [YOR011W] | -
ERGSTGLCT: UDP-glucose:ergosterol glucosyltransferase | ergosterol + UDP-D-glucose -> ergosterol 3-beta-D-glucoside + H+ + UDP | cytoplasm | 2.4.1.173 | ATG26 [YLR189C] | -
r_1148: ergosterol transport | ergosterol [cell envelope] <-> ergosterol [cytoplasm] | several | - | PDR11 [YIL013C] or AUS1 [YOR011W] | -
ERGSTter: ergosterol transport | ergosterol [endoplasmic reticulum] <-> ergosterol [cytoplasm] | several | - | - | -
r_1759: ergosterol transport | ergosterol [cytoplasm] <-> ergosterol [lipid particle] | several | - | - | -
r_3552: ergosterol transport, cytoplasm-ER membrane | ergosterol [cytoplasm] <-> ergosterol [endoplasmic reticulum membrane] | several | - | - | -
r_3939: ergosterol transport, ER-ER membrane | ergosterol [endoplasmic reticulum] <-> ergosterol [endoplasmic reticulum membrane] | several | - | - | -
r_4063: lipid backbone pseudoreaction | 0.0069103 1-phosphatidyl-1D-myo-inositol backbone + 0.0265829 ergosterol + 0.0068058 ergosterol ester backbone + 0.0014801 fatty acid backbone + 0.0059508 phosphatidyl-L-serine backbone + 0.025783 phosphatidylcholine backbone + 0.0069293 phosphatidylethanolamine backbone + 0.0068571 triglyceride backbone -> lipid backbone | cytoplasm | - | - | -
ETHAt: ethanolamine transport | ethanolamine [extracellular] <-> ethanolamine [cytoplasm] | several | - | HNM1 [YGL077C] | -
FADH2tm: fadH2 transport | FADH2 [mitochondrion] -> FADH2 [cytoplasm] | several | - | FLX1 [YIL134W] | -
FECOSTt: fecosterol transport | fecosterol [extracellular] <-> fecosterol [cytoplasm] | several | - | PDR11 [YIL013C] or AUS1 [YOR011W] | -
r_1162: fecosterol transport | fecosterol [cell envelope] <-> fecosterol [cytoplasm] | several | - | PDR11 [YIL013C] or AUS1 [YOR011W] | -
r_3550: fecosterol transport, cytoplasm-ER membrane | fecosterol [cytoplasm] <-> fecosterol [endoplasmic reticulum membrane] | several | - | - | -
r_3718: fecosterol transport, ER membrane-lipid particle | fecosterol [endoplasmic reticulum membrane] <-> fecosterol [lipid particle] | several | - | - | -
r0963: folic acid transport | folate [extracellular] <-> folate [cytoplasm] | several | - | - | -
GTHRDt2: glutathione transport | glutathione [extracellular] -> glutathione [cytoplasm] | several | - | OPT1 [YJL212C] | -
r_0964: reduced glutathione via ABC system | ATP [cytoplasm] + glutathione [cytoplasm] + H2O [cytoplasm] -> ADP [cytoplasm] + glutathione [vacuole] + H+ [cytoplasm] + phosphate [cytoplasm] | several | - | YCF1 [YDR135C] | -
r_1168: glutathione transport | glutathione [cytoplasm] <-> glutathione [vacuole] | several | - | YCF1 [YDR135C] or BPT1 [YLL015W] | -
GTHRDH_syn: (5-glutamyl)-peptide:amino-acid 5-glutamyltransferase | glutathione + H2O -> L-cysteinylglycine + L-glutamate | cytoplasm | 3.4.-.- | DUG2 [YBR281C] and DUG3 [YNL191W] | -
GGCLUT2: Glutathione-specific gamma-glutamylcyclotransferase (Gamma-GCG) (EC 4.3.2.-) | glutathione -> L-cysteinylglycine + 5-oxo-L-proline | cytoplasm | 4.3.2.- | GCG1 [YER163C] | -